M_barkeri_model_iMG746_trimmed_nocaps (PhysiCelldFBA/pcdfba-release-runs): Central Metabolism
Organism: an organism or community that the file does not name
31 reactions and 53 genes.

1. acylphosphatase 2, EC 3.6.1.7
   Acetyl-phosphate + H2O => Acetate + H + Phosphate  (cytoplasm)
   Genes: Mbar_A3282

2. aldehyde dehydrogenase formaldehyde NAD, EC 1.2.1.46
   Formaldehyde + H2O + Nicotinamide-adenine-dinucleotide => Formate + 2 H + Nicotinamide-adenine-dinucleotide--reduced  (cytoplasm)
   Genes: Mbar_A0774 and Mbar_A0775

3. malic enzyme, EC 1.1.1.38, 1.1.1.39
   L-Malate + Nicotinamide-adenine-dinucleotide <=> CO2 + Nicotinamide-adenine-dinucleotide--reduced + Pyruvate  (cytoplasm)
   Genes: Mbar_A3045

4. UDPglucose 6 dehydrogenase
   H2O + 2 Nicotinamide-adenine-dinucleotide + UDPglucose <=> 3 H + 2 Nicotinamide-adenine-dinucleotide--reduced + UDP-D-glucuronate  (cytoplasm)
   Genes: Mbar_A1120 or Mbar_A1119

5. pyruvate synthase
   Coenzyme-A + 2 ferredoxin-oxidized-24Fe-4S + Pyruvate <=> Acetyl-CoA + CO2 + 2 ferredoxin-reduced-24Fe-4S + H  (cytoplasm)
   Genes: Mbar_A1002 and Mbar_A1000 and Mbar_A1001 and (Mbar_A3180 or Mbar_A0999)

6. Pyruvate phosphate dikinase, EC 2.7.9.1
   ATP + Phosphate + Pyruvate => AMP + H + Phosphoenolpyruvate + Diphosphate  (cytoplasm)
   Genes: Mbar_A1396

7. Hydroxyacetone synthase
   Formaldehyde + H + Pyruvate => CO2 + Acetol  (cytoplasm)
   Genes: (Mbar_A0218 or Mbar_A0428 or Mbar_A0438 or Mbar_A2541) and Mbar_A0219

8. Acetol oxidation
   coenzyme-ferredoxin-420-2-reduced + Methylglyoxal <=> coenzyme-ferredoxin-420-2-oxidized + H + Acetol  (cytoplasm)
   Genes: Mbar_A0763 or Mbar_A2639 or Mbar_A3350

9. Alcohol dehydrogenase (L-lactaldehyde by F420)
   coenzyme-ferredoxin-420-2-reduced + Methylglyoxal <=> coenzyme-ferredoxin-420-2-oxidized + H + L-Lactaldehyde  (cytoplasm)

10. aldehyde dehydrogenase acetaldehyde NAD, EC 1.2.1.3, 1.2.1.5
   Acetaldehyde + H2O + Nicotinamide-adenine-dinucleotide => Acetate + 2 H + Nicotinamide-adenine-dinucleotide--reduced  (cytoplasm)
   Genes: Mbar_A2387

11. homospermidine synthase, EC 2.5.1.44
   2 Putrescine => sym-Homospermidine + Ammonium  (cytoplasm)
   Genes: Mbar_A2685

12. mannose 1 phosphate guanylyltransferase GDP reversible
   GDP + H + D-Mannose-1-phosphate <=> GDP-D-mannose + Phosphate  (cytoplasm)
   Genes: Mbar_A0229 or Mbar_A1937

13. inorganic diphosphatase, EC 3.6.1.1
   H2O + Diphosphate => H + 2 Phosphate  (cytoplasm)
   Genes: Mbar_A1481 or Mbar_A3712

14. ribulose bisphosphate carboxylase, EC 4.1.1.39
   CO2 + H2O + D-Ribulose-1-5-bisphosphate => 2 3-Phospho-D-glycerate + 2 H  (cytoplasm)
   Genes: Mbar_A0902

15. GTP:alpha-D-mannose-1-phosphate guanylyltransferase, EC 2.7.7.13
   GTP + H + D-Mannose-1-phosphate => GDP-D-mannose + Diphosphate  (cytoplasm)
   Genes: Mbar_A0229 or Mbar_A1937

16. CTP:riboflavin 5'-phosphotransferase
   CTP + Riboflavin <=> CDP + FMN + H  (cytoplasm)
   Genes: Mbar_A1523

17. myo-inositol 3-phosphatase, EC 3.1.3.25
   H2O + 1D-myo-Inositol 3-phosphate => myo-Inositol + Phosphate  (cytoplasm)
   Genes: Mbar_A2190

18. Fructose 1 phosphate synthase
   D-Fructose-1-6-bisphosphate + H2O => D-Fructose-1-phosphate + Phosphate  (cytoplasm)

19. D Fructose 1 phosphate D glyceraldehyde 3 phosphate lyase, EC 4.1.2.13
   D-Fructose-1-phosphate <=> Dihydroxyacetone-phosphate + D-Glyceraldehyde  (cytoplasm)
   Genes: Mbar_A0753 or Mbar_A0920

20. 6 deoxy 5 ketofructose 1 phosphate synthase 3 (from f1p)
   D-Fructose-1-phosphate + Methylglyoxal <=> 6-deoxy-5-ketofructose-1-phosphate + D-Glyceraldehyde  (cytoplasm)
   Genes: Mbar_A0176 or Mbar_A2224

21. 6 deoxy 5 ketofructose 1 phosphate synthase 2 (from fdp), EC 2.2.1.11
   D-Fructose-1-6-bisphosphate + Methylglyoxal <=> 6-deoxy-5-ketofructose-1-phosphate + Glyceraldehyde-3-phosphate  (cytoplasm)
   Genes: Mbar_A0176 or Mbar_A2224

22. 6 deoxy 5 ketofructose 1 phosphate synthase 3 (from f1p)
   Glyceraldehyde-3-phosphate => Phosphate + Methylglyoxal  (cytoplasm)
   Genes: Mbar_A0934

23. Glycerol:NADP+ oxidoreductase, EC 1.1.1.2, 1.1.1.21, 1.1.1.372
   D-Glyceraldehyde + H + Nicotinamide-adenine-dinucleotide-phosphate--reduced => Glycerol + Nicotinamide-adenine-dinucleotide-phosphate  (cytoplasm)
   Genes: Mbar_A0771 or Mbar_A2344

24. Ribulose-5-P Synthetase
   Formaldehyde + D-Ribulose-5-phosphate <=> Arabino-3-hexulose-6-P  (cytoplasm)
   Genes: Mbar_A0935

25. Arabino-3-hexulose-6-P Isomerase
   Arabino-3-hexulose-6-P <=> D-Fructose-6-phosphate  (cytoplasm)
   Genes: Mbar_A3132

26. UTP glucose 1 phosphate uridylyltransferase irreversible, EC 2.7.7.64, 2.7.7.9
   D-Glucose-1-phosphate + H + UTP => Diphosphate + UDPglucose  (cytoplasm)
   Genes: Mbar_A1121 or Mbar_A2905

27. glycogen synthase UDPGlc
   UDPglucose => Glycogen + H + UDP  (cytoplasm)
   Genes: Mbar_A0296

28. glucan 1 4 alpha glucosidase
   Glycogen + H2O => D-Glucose  (cytoplasm)
   Genes: Mbar_A0540 or Mbar_A1916

29. glycogen phosphorylase
   Glycogen + Phosphate => D-Glucose-1-phosphate  (cytoplasm)
   Genes: Mbar_A1369 or Mbar_A3653 or Mbar_A3640 or Mbar_A2997

30. phosphoglucomutase, EC 5.4.2.2, 5.4.2.5, 5.4.2.8
   D-Glucose-1-phosphate <=> D-Glucose-6-phosphate  (cytoplasm)
   Genes: Mbar_A0192 or Mbar_A0742 or Mbar_A2021

31. UDPglucose 4 epimerase, EC 5.1.3.2
   UDPglucose <=> UDPgalactose  (cytoplasm)
   Genes: Mbar_A0021 or Mbar_A0036 or Mbar_A1122